One subsystem of PlantCoreMetabolism v2.0.0 (corihart/Thesis_code), a genome-scale metabolic model of an organism or community that the file does not name: 5 reactions.

1. PHOSPHOGLUCMUT-RXN:|Phosphoglucomutase|, EC 5.4.2.2
   GLC-1-P ⇌ GLC-6-P  (plastid)

2. PHOSPHOGLUCMUT-RXN:|Phosphoglucomutase|, EC 5.4.2.2
   GLC-1-P ⇌ GLC-6-P  (cytoplasm)

3. GLUC1PURIDYLTRANS-RXN:UTP--glucose-1-phosphate uridylyltransferase, EC 2.7.7.9
   0.5 UTP + GLC-1-P + 0.5 aUTP ⇌ 0.35 aPPI + 0.65 PPi + 0.15 H+ + UDP_GLUCOSE  (cytoplasm)

4. SUCROSE-PHOSPHATE-SYNTHASE-RXN:Sucrose-phosphate synthase, EC 2.4.1.14
   UDP_GLUCOSE + 0.5 H+ + FRUCTOSE-6P → SUCROSE-6P + 0.5 aUDP + 0.5 UDP  (cytoplasm)

5. SUCROSE-PHOSPHATASE-RXN:Sucrose-phosphatase, EC 3.1.3.24
   SUCROSE-6P + H2O + 0.3 H+ → 0.3 aPi + Sucrose + 0.7 Pi  (cytoplasm)

Subsystem: sucrosebiosynthesis